A KEGG organism pathway
Organism: Bifidobacterium breve UCC2003 (Prokaryotes > Bacteria > Actinomycetota > Bifidobacterium) (part 2 of 4)
Derived from the reference map by orthology, which does not show that the pathway is active here.

[Reaction sequence 16]
(2) dTDP-glucose <=> dTDP-4-oxo-6-deoxy-D-glucose. dTDP-glucose <=> dTDP-4-oxo-6-deoxy-D-glucose + H2O (R06513, EC 4.2.1.46). Catalysed by dTDP-glucose 4,6-dehydratase: rmlB (Bbr_1799).
(3) dTDP-4-oxo-6-deoxy-D-glucose <=> dTDP-4-dehydro-beta-L-rhamnose (R06514, EC 5.1.3.13). Catalysed by dTDP-4-dehydrorhamnose 3,5-epimerase/reductase: rmlC_rmlD (Bbr_1798).
(4) dTDP-4-dehydro-beta-L-rhamnose <=> dTDP-L-rhamnose. dTDP-L-rhamnose + NADP+ <=> dTDP-4-dehydro-beta-L-rhamnose + NADPH + H+ (R02777, EC 1.1.1.133). Catalysed by dTDP-4-dehydrorhamnose 3,5-epimerase/reductase: rmlC_rmlD.

[Reaction sequence 17]
(1) 3-Phospho-D-glycerate <=> 3-Phosphonooxypyruvate. 3-Phospho-D-glycerate + NAD+ <=> 3-Phosphonooxypyruvate + NADH + H+ (R01513, EC 1.1.1.95). Catalysed by D-3-phosphoglycerate dehydrogenase / 2-oxoglutarate reductase: serA1 (Bbr_1268).
(2) 3-Phosphonooxypyruvate <=> O-Phospho-L-serine. O-Phospho-L-serine + 2-Oxoglutarate <=> 3-Phosphonooxypyruvate + L-Glutamate (R04173, EC 2.6.1.52). Catalysed by phosphoserine aminotransferase: serC (Bbr_1570).
(3) O-Phospho-L-serine <=> L-Serine. O-Phospho-L-serine + H2O <=> L-Serine + Orthophosphate (R00582, EC 3.1.3.3). Catalysed by phosphoserine phosphatase: serB1 (Bbr_1393), serB2 (Bbr_1517).

[Reaction sequence 18]
(1) L-Glutamate <=> L-Glutamyl 5-phosphate. ATP + L-Glutamate <=> ADP + L-Glutamyl 5-phosphate (R00239, EC 2.7.2.11). Catalysed by glutamate 5-kinase: proB (Bbr_1733).
(2) L-Glutamyl 5-phosphate <=> L-Glutamate 5-semialdehyde. L-Glutamate 5-semialdehyde + Orthophosphate + NADP+ <=> L-Glutamyl 5-phosphate + NADPH + H+ (R03313, EC 1.2.1.41). Catalysed by glutamate-5-semialdehyde dehydrogenase: proA (Bbr_0716).
(3) L-Glutamate 5-semialdehyde <=> (S)-1-Pyrroline-5-carboxylate. L-Glutamate 5-semialdehyde <=> (S)-1-Pyrroline-5-carboxylate + H2O (R03314). Non-enzymatic.
(4) (S)-1-Pyrroline-5-carboxylate <=> L-Proline. L-Proline + NADP+ <=> (S)-1-Pyrroline-5-carboxylate + NADPH + H+ (R01251, EC 1.5.1.2). Catalysed by pyrroline-5-carboxylate reductase: proC (Bbr_0813).

[Reaction sequence 19]
(1) Carbamoyl phosphate + L-Ornithine <=> L-Citrulline. Carbamoyl phosphate + L-Ornithine <=> Orthophosphate + L-Citrulline (R01398, EC 2.1.3.3). Catalysed by ornithine carbamoyltransferase: argF (Bbr_0686).
(2) L-Citrulline + L-Aspartate <=> N-(L-Arginino)succinate. ATP + L-Citrulline + L-Aspartate <=> AMP + Diphosphate + N-(L-Arginino)succinate (R01954, EC 6.3.4.5). Catalysed by argininosuccinate synthase: argG (Bbr_0688).
(3) N-(L-Arginino)succinate <=> L-Arginine + Fumarate. N-(L-Arginino)succinate <=> Fumarate + L-Arginine (R01086, EC 4.3.2.1). Catalysed by argininosuccinate lyase: argH (Bbr_0692).

[Reaction sequence 20]
(1) Acetyl-CoA <=> Acetyl phosphate. Acetyl-CoA + Orthophosphate <=> CoA + Acetyl phosphate (R00230, EC 2.3.1.8). Catalysed by phosphate acetyltransferase: pta (Bbr_0772).
(2) Acetyl phosphate <=> Acetate. ATP + Acetate <=> ADP + Acetyl phosphate (R00315, EC 2.7.2.1). Catalysed by acetate kinase: ack (Bbr_0771).

[Reaction sequence 21]
(1) Starch <=> D-Glucose 1-phosphate. Starch + Orthophosphate <=> Amylose + D-Glucose 1-phosphate (R02111, EC 2.4.1.1). Catalysed by glycogen phosphorylase: glgP1 (Bbr_0060); 4-alpha-glucanotransferase: malQ1 (Bbr_0116), malQ2 (Bbr_1650); pullulanase: apuB (Bbr_0123).
(2) D-Glucose 1-phosphate <=> D-Glucose 6-phosphate (R08639, EC 5.4.2.2). Catalysed by phosphoglucomutase: pgm.

[Reaction sequence 22 (genes listed for only part of it)]
(1) GTP <=> Formamidopyrimidine nucleoside triphosphate. GTP + H2O <=> Formamidopyrimidine nucleoside triphosphate (R00428, EC 3.5.4.16). Catalysed by GTP cyclohydrolase IA: folE (Bbr_1495).
(2) Formamidopyrimidine nucleoside triphosphate <=> 2,5-Diaminopyrimidine nucleoside triphosphate. Formamidopyrimidine nucleoside triphosphate + H2O <=> 2,5-Diaminopyrimidine nucleoside triphosphate + Formate (R05046, EC 3.5.4.16). Catalysed by GTP cyclohydrolase IA: folE.
(3) 2,5-Diaminopyrimidine nucleoside triphosphate <=> 2,5-Diamino-6-(5'-triphosphoryl-3',4'-trihydroxy-2'-oxopentyl)-amino-4-oxopyrimidine (R05048, EC 3.5.4.16). Catalysed by GTP cyclohydrolase IA: folE.
(4) 2,5-Diamino-6-(5'-triphosphoryl-3',4'-trihydroxy-2'-oxopentyl)-amino-4-oxopyrimidine <=> 7,8-Dihydroneopterin 3'-triphosphate. 7,8-Dihydroneopterin 3'-triphosphate + H2O <=> 2,5-Diamino-6-(5'-triphosphoryl-3',4'-trihydroxy-2'-oxopentyl)-amino-4-oxopyrimidine (R04639, EC 3.5.4.16). Catalysed by GTP cyclohydrolase IA: folE.
(5) 7,8-Dihydroneopterin 3'-triphosphate <=> Dihydroneopterin phosphate. Reaction R04638. No gene is listed for this step.
(6) Dihydroneopterin phosphate <=> 7,8-Dihydroneopterin. Reaction R04621. No gene is listed for this step.
(7) 7,8-Dihydroneopterin <=> 6-(Hydroxymethyl)-7,8-dihydropterin. 7,8-Dihydroneopterin <=> Glycolaldehyde + 6-(Hydroxymethyl)-7,8-dihydropterin (R03504, EC 4.1.2.25). Catalysed by dihydroneopterin aldolase / 2-amino-4-hydroxy-6-hydroxymethyldihydropteridine diphosphokinase: sulD (Bbr_1493).
(8) 6-(Hydroxymethyl)-7,8-dihydropterin <=> 6-Hydroxymethyl-7,8-dihydropterin diphosphate. ATP + 6-(Hydroxymethyl)-7,8-dihydropterin <=> AMP + 6-Hydroxymethyl-7,8-dihydropterin diphosphate (R03503, EC 2.7.6.3). Catalysed by dihydroneopterin aldolase / 2-amino-4-hydroxy-6-hydroxymethyldihydropteridine diphosphokinase: sulD.
(9) From the product of step 7: 6-(Hydroxymethyl)-7,8-dihydropterin <=> Dihydropteroate. 6-(Hydroxymethyl)-7,8-dihydropterin + 4-Aminobenzoate <=> Dihydropteroate + H2O (R03066, EC 2.5.1.15). Catalysed by dihydropteroate synthase: folP (Bbr_1494).
(10) From the product of step 8: 6-Hydroxymethyl-7,8-dihydropterin diphosphate <=> Dihydropteroate. 6-Hydroxymethyl-7,8-dihydropterin diphosphate + 4-Aminobenzoate <=> Diphosphate + Dihydropteroate (R03067, EC 2.5.1.15). Catalysed by dihydropteroate synthase: folP.
(11) Dihydropteroate <=> Dihydrofolate. ATP + Dihydropteroate + L-Glutamate <=> ADP + Orthophosphate + Dihydrofolate (R02237, EC 6.3.2.12, 6.3.2.17). Catalysed by dihydrofolate synthase / folylpolyglutamate synthase: folC (Bbr_1244).
(12) Dihydrofolate <=> Tetrahydrofolate. Tetrahydrofolate + NAD+ <=> Dihydrofolate + NADH + H+ (R00936, EC 1.5.1.3). Catalysed by dihydrofolate reductase: dfrA (Bbr_1563). Alternatively: Tetrahydrofolate + NADP+ <=> Dihydrofolate + NADPH + H+ (R00939, EC 1.5.1.3). Catalysed by dihydrofolate reductase: dfrA.

[Reaction sequence 23 (genes listed for only part of it)]
(1) Acetyl-CoA + Oxaloacetate <=> Citrate. Reaction R00351 (gltA), as in step 1 of reaction sequence 8.
(2) Citrate <=> Isocitrate. Reaction R01325 (acn), as in step 2 of reaction sequence 8. Then: Reaction R01900 (acn), as in step 2 of reaction sequence 8. Alternatively: Reaction R01324 (acn), as in step 2 of reaction sequence 8.
(3) Isocitrate <=> 2-Oxoglutarate. Reaction R01899 (icdA), as in step 3 of reaction sequence 8. Then: Reaction R00268 (icdA), as in step 3 of reaction sequence 8. Alternatively: Reaction R00267 (icdA), as in step 3 of reaction sequence 8.
(4) 2-Oxoglutarate + Enzyme N6-(lipoyl)lysine => [Dihydrolipoyllysine-residue succinyltransferase] S-succinyldihydrolipoyllysine. Reaction R00621 then R03316 or R01700. No gene is listed for this step.
(5) [Dihydrolipoyllysine-residue succinyltransferase] S-succinyldihydrolipoyllysine => Succinyl-CoA + Enzyme N6-(dihydrolipoyl)lysine. Reaction R02570. No gene is listed for this step.
(6) Enzyme N6-(dihydrolipoyl)lysine <=> Enzyme N6-(lipoyl)lysine. Enzyme N6-(dihydrolipoyl)lysine + NAD+ <=> Enzyme N6-(lipoyl)lysine + NADH + H+ (R07618, EC 1.8.1.4). Catalysed by dihydrolipoyl dehydrogenase: pdhD (Bbr_0672).
(7) Succinyl-CoA <=> Succinate. ATP + Succinate + CoA <=> ADP + Orthophosphate + Succinyl-CoA (R00405, EC 6.2.1.5). Catalysed by succinyl-CoA synthetase alpha subunit: sucD (Bbr_1018); succinyl-CoA synthetase beta subunit: sucC (Bbr_1017).
(8) Succinate <=> Fumarate. Quinone + Succinate <=> Hydroquinone + Fumarate (R02164, EC 1.3.5.1). Catalysed by succinate dehydrogenase flavoprotein subunit: sdhA (Bbr_0802); succinate dehydrogenase iron-sulfur subunit: sdhB (Bbr_0801).
(9) Fumarate <=> (S)-Malate. Reaction R01082. No gene is listed for this step.
(10) (S)-Malate <=> Oxaloacetate. Reaction R00342 or R00361. No gene is listed for this step.

[Reaction sequence 24 (genes listed for only part of it)]
(1) CO2 + D-Ribulose 1,5-bisphosphate <=> 3-Phospho-D-glycerate. Reaction R00024. No gene is listed for this step.
(2) 3-Phospho-D-glycerate <=> 3-Phospho-D-glyceroyl phosphate. Reaction R01512 (pgk), as in step 3 of reaction sequence 10.
(3) 3-Phospho-D-glyceroyl phosphate <=> D-Glyceraldehyde 3-phosphate. Reaction R01061 (gap), as in step 2 of reaction sequence 10.
(4) D-Glyceraldehyde 3-phosphate <=> Glycerone phosphate. Reaction R01015 (tpi), as in step 1 of reaction sequence 10.
(5) D-Glyceraldehyde 3-phosphate + Glycerone phosphate <=> D-Fructose 1,6-bisphosphate. D-Fructose 1,6-bisphosphate <=> Glycerone phosphate + D-Glyceraldehyde 3-phosphate (R01068, EC 4.1.2.13). Catalysed by fructose-bisphosphate aldolase, class II: fba (Bbr_0094).
(6) D-Fructose 1,6-bisphosphate <=> D-Fructose 6-phosphate. Reaction R00762. No gene is listed for this step.
(7) D-Fructose 6-phosphate + D-Glyceraldehyde 3-phosphate <=> D-Erythrose 4-phosphate + D-Xylulose 5-phosphate. Reaction R01067 (tkt), as in step 8 of reaction sequence 2.
(8) D-Erythrose 4-phosphate + Glycerone phosphate <=> Sedoheptulose 1,7-bisphosphate. Sedoheptulose 1,7-bisphosphate <=> Glycerone phosphate + D-Erythrose 4-phosphate (R01829, EC 4.1.2.13). Catalysed by fructose-bisphosphate aldolase, class II: fba.
(9) From the product of step 7: D-Erythrose 4-phosphate + D-Fructose 6-phosphate <=> Sedoheptulose 7-phosphate + D-Glyceraldehyde 3-phosphate. Reaction R08575 (tal), as in step 7 of reaction sequence 2.
(10) From the product of step 8: Sedoheptulose 1,7-bisphosphate <=> Sedoheptulose 7-phosphate. Reaction R01845. No gene is listed for this step.
(11) Sedoheptulose 7-phosphate + D-Glyceraldehyde 3-phosphate <=> D-Ribose 5-phosphate + D-Xylulose 5-phosphate. Reaction R01641 (tkt), as in step 6 of reaction sequence 2.
(12) D-Ribose 5-phosphate <=> D-Ribulose 5-phosphate. Reaction R01056 (rpi), as in step 5 of reaction sequence 2.
(13) From the product of step 11: D-Xylulose 5-phosphate <=> D-Ribulose 5-phosphate. Reaction R01529 (rpe1), as in step 4 of reaction sequence 2.
(14) D-Ribulose 5-phosphate <=> D-Ribulose 1,5-bisphosphate. Reaction R01523. No gene is listed for this step.

[Reaction sequence 25 (genes listed for only part of it)]
(1) 5-Phospho-alpha-D-ribose 1-diphosphate <=> 1-(5-Phospho-D-ribosyl)-ATP. 1-(5-Phospho-D-ribosyl)-ATP + Diphosphate <=> ATP + 5-Phospho-alpha-D-ribose 1-diphosphate (R01071, EC 2.4.2.17). Catalysed by ATP phosphoribosyltransferase: hisG (Bbr_1039).
(2) 1-(5-Phospho-D-ribosyl)-ATP <=> Phosphoribosyl-AMP. 1-(5-Phospho-D-ribosyl)-ATP + H2O <=> Phosphoribosyl-AMP + Diphosphate (R04035, EC 3.6.1.31). Catalysed by phosphoribosyl-ATP pyrophosphohydrolase: hisE (Bbr_1040).
(3) Phosphoribosyl-AMP <=> 5-(5-Phospho-D-ribosylaminoformimino)-1-(5-phosphoribosyl)-imidazole-4-carboxamide. Phosphoribosyl-AMP + H2O <=> 5-(5-Phospho-D-ribosylaminoformimino)-1-(5-phosphoribosyl)-imidazole-4-carboxamide (R04037, EC 3.5.4.19). Catalysed by phosphoribosyl-AMP cyclohydrolase: hisI (Bbr_1097).
(4) 5-(5-Phospho-D-ribosylaminoformimino)-1-(5-phosphoribosyl)-imidazole-4-carboxamide <=> N-(5'-Phospho-D-1'-ribulosylformimino)-5-amino-1-(5''-phospho-D-ribosyl)-4-imidazolecarboxamide (R04640, EC 5.3.1.16). Catalysed by phosphoribosyl isomerase A: hisA (Bbr_1280).
(5) N-(5'-Phospho-D-1'-ribulosylformimino)-5-amino-1-(5''-phospho-D-ribosyl)-4-imidazolecarboxamide <=> D-erythro-1-(Imidazol-4-yl)glycerol 3-phosphate. N-(5'-Phospho-D-1'-ribulosylformimino)-5-amino-1-(5''-phospho-D-ribosyl)-4-imidazolecarboxamide + L-Glutamine <=> D-erythro-1-(Imidazol-4-yl)glycerol 3-phosphate + 1-(5'-Phosphoribosyl)-5-amino-4-imidazolecarboxamide + L-Glutamate (R04558, EC 4.3.2.10). Catalysed by imidazole glycerol-phosphate synthase subunit HisF: hisF (Bbr_1098); imidazole glycerol-phosphate synthase subunit HisH: hisH (Bbr_1281).
(6) D-erythro-1-(Imidazol-4-yl)glycerol 3-phosphate <=> 3-(Imidazol-4-yl)-2-oxopropyl phosphate. D-erythro-1-(Imidazol-4-yl)glycerol 3-phosphate <=> 3-(Imidazol-4-yl)-2-oxopropyl phosphate + H2O (R03457, EC 4.2.1.19). Catalysed by imidazoleglycerol-phosphate dehydratase: hisB (Bbr_1283).
(7) 3-(Imidazol-4-yl)-2-oxopropyl phosphate <=> L-Histidinol phosphate. L-Histidinol phosphate + 2-Oxoglutarate <=> 3-(Imidazol-4-yl)-2-oxopropyl phosphate + L-Glutamate (R03243, EC 2.6.1.9). Catalysed by histidinol-phosphate aminotransferase: hisC (Bbr_1284).
(8) L-Histidinol phosphate <=> L-Histidinol. Reaction R03013. No gene is listed for this step.
(9) L-Histidinol <=> L-Histidinal. L-Histidinol + NAD+ <=> L-Histidinal + NADH + H+ (R03012, EC 1.1.1.23). Catalysed by histidinol dehydrogenase: hisD (Bbr_1285).
(10) L-Histidinal <=> L-Histidine. L-Histidinal + H2O + NAD+ <=> L-Histidine + NADH + H+ (R01163, EC 1.1.1.23). Catalysed by histidinol dehydrogenase: hisD.

[Reaction sequence 26 (genes listed for only part of it)]
(1) D-Glyceraldehyde 3-phosphate + Pyruvate <=> 1-Deoxy-D-xylulose 5-phosphate. Pyruvate + D-Glyceraldehyde 3-phosphate <=> 1-Deoxy-D-xylulose 5-phosphate + CO2 (R05636, EC 2.2.1.7). Catalysed by 1-deoxy-D-xylulose-5-phosphate synthase: dxs (Bbr_0565).
(2) 1-Deoxy-D-xylulose 5-phosphate <=> 2-C-Methyl-D-erythritol 4-phosphate. 2-C-Methyl-D-erythritol 4-phosphate + NADP+ <=> 1-Deoxy-D-xylulose 5-phosphate + NADPH + H+ (R05688, EC 1.1.1.267). Catalysed by 1-deoxy-D-xylulose-5-phosphate reductoisomerase: ispC (Bbr_0657).
(3) 2-C-Methyl-D-erythritol 4-phosphate <=> 4-(Cytidine 5'-diphospho)-2-C-methyl-D-erythritol. 2-C-Methyl-D-erythritol 4-phosphate + CTP <=> 4-(Cytidine 5'-diphospho)-2-C-methyl-D-erythritol + Diphosphate (R05633, EC 2.7.7.60). Catalysed by 2-C-methyl-D-erythritol 4-phosphate cytidylyltransferase: ispD (Bbr_1703).
(4) 4-(Cytidine 5'-diphospho)-2-C-methyl-D-erythritol <=> 2-Phospho-4-(cytidine 5'-diphospho)-2-C-methyl-D-erythritol. 4-(Cytidine 5'-diphospho)-2-C-methyl-D-erythritol + ATP <=> 2-Phospho-4-(cytidine 5'-diphospho)-2-C-methyl-D-erythritol + ADP (R05634, EC 2.7.1.148). Catalysed by 4-diphosphocytidyl-2-C-methyl-D-erythritol kinase: ispE (Bbr_1912).
(5) 2-Phospho-4-(cytidine 5'-diphospho)-2-C-methyl-D-erythritol <=> 2-C-Methyl-D-erythritol 2,4-cyclodiphosphate. 2-Phospho-4-(cytidine 5'-diphospho)-2-C-methyl-D-erythritol <=> 2-C-Methyl-D-erythritol 2,4-cyclodiphosphate + CMP (R05637, EC 4.6.1.12). Catalysed by 2-C-methyl-D-erythritol 2,4-cyclodiphosphate synthase: ispF (Bbr_0748).
(6) 2-C-Methyl-D-erythritol 2,4-cyclodiphosphate <=> 1-Hydroxy-2-methyl-2-butenyl 4-diphosphate. 2-C-Methyl-D-erythritol 2,4-cyclodiphosphate + 2 Reduced ferredoxin <=> 1-Hydroxy-2-methyl-2-butenyl 4-diphosphate + H2O + 2 Oxidized ferredoxin (R08689, EC 1.17.7.1). Catalysed by (E)-4-hydroxy-3-methylbut-2-enyl-diphosphate synthase: ispG (Bbr_0658). Alternatively: 1-Hydroxy-2-methyl-2-butenyl 4-diphosphate + H2O + Oxidized flavodoxin <=> 2-C-Methyl-D-erythritol 2,4-cyclodiphosphate + Reduced flavodoxin (R10859, EC 1.17.7.3). Catalysed by (E)-4-hydroxy-3-methylbut-2-enyl-diphosphate synthase: ispG.
(7) 1-Hydroxy-2-methyl-2-butenyl 4-diphosphate <=> Isopentenyl diphosphate. 1-Hydroxy-2-methyl-2-butenyl 4-diphosphate + 2 Reduced ferredoxin + 2 H+ <=> Isopentenyl diphosphate + 2 Oxidized ferredoxin + H2O (R05884, EC 1.17.7.4). Catalysed by 4-hydroxy-3-methylbut-2-en-1-yl diphosphate reductase: ispH (Bbr_1235).
(8) Isopentenyl diphosphate <=> Dimethylallyl diphosphate. Reaction R01123. No gene is listed for this step.

[Reaction sequence 27 (genes listed for only part of it)]
(1) Phosphoenolpyruvate + D-Erythrose 4-phosphate <=> 2-Dehydro-3-deoxy-D-arabino-heptonate 7-phosphate. Phosphoenolpyruvate + D-Erythrose 4-phosphate + H2O <=> 2-Dehydro-3-deoxy-D-arabino-heptonate 7-phosphate + Orthophosphate (R01826, EC 2.5.1.54). Catalysed by 3-deoxy-7-phosphoheptulonate synthase: aroG1 (Bbr_1687), aroG2 (Bbr_1688).
(2) 2-Dehydro-3-deoxy-D-arabino-heptonate 7-phosphate <=> 3-Dehydroquinate. 2-Dehydro-3-deoxy-D-arabino-heptonate 7-phosphate <=> 3-Dehydroquinate + Orthophosphate (R03083, EC 4.2.3.4). Catalysed by shikimate kinase / 3-dehydroquinate synthase: aroB (Bbr_0903).
(3) 3-Dehydroquinate <=> 3-Dehydroshikimate. 3-Dehydroquinate <=> 3-Dehydroshikimate + H2O (R03084, EC 4.2.1.10). Catalysed by 3-dehydroquinate dehydratase II: aroQ (Bbr_0904).
(4) 3-Dehydroshikimate <=> Shikimate. Reaction R02413. No gene is listed for this step.
(5) Shikimate <=> Shikimate 3-phosphate. ATP + Shikimate <=> ADP + Shikimate 3-phosphate (R02412, EC 2.7.1.71). Catalysed by shikimate kinase / 3-dehydroquinate synthase: aroB.
(6) Shikimate 3-phosphate <=> 5-O-(1-Carboxyvinyl)-3-phosphoshikimate. Phosphoenolpyruvate + Shikimate 3-phosphate <=> Orthophosphate + 5-O-(1-Carboxyvinyl)-3-phosphoshikimate (R03460, EC 2.5.1.19). Catalysed by 3-phosphoshikimate 1-carboxyvinyltransferase: aroA (Bbr_0770).
(7) 5-O-(1-Carboxyvinyl)-3-phosphoshikimate <=> Chorismate. 5-O-(1-Carboxyvinyl)-3-phosphoshikimate <=> Chorismate + Orthophosphate (R01714, EC 4.2.3.5). Catalysed by chorismate synthase: aroC (Bbr_0902).

[Reaction sequence 28 (genes listed for only part of it)]
(1) IMP <=> Xanthosine 5'-phosphate. IMP + NAD+ + H2O <=> Xanthosine 5'-phosphate + NADH + H+ (R01130, EC 1.1.1.205). Catalysed by IMP dehydrogenase: guaC (Bbr_1109), guaB (Bbr_1472).
(2) Xanthosine 5'-phosphate <=> GMP. ATP + Xanthosine 5'-phosphate + Ammonia <=> AMP + Diphosphate + GMP (R01230, EC 6.3.5.2). Catalysed by GMP synthase (glutamine-hydrolysing): guaA1 (Bbr_0386), guaA2 (Bbr_0775). Alternatively: ATP + Xanthosine 5'-phosphate + L-Glutamine + H2O <=> AMP + Diphosphate + GMP + L-Glutamate (R01231, EC 6.3.5.2). Catalysed by GMP synthase (glutamine-hydrolysing): guaA1, guaA2.
(3) GMP <=> GDP. ATP + GMP <=> ADP + GDP (R00332, EC 2.7.4.8). Catalysed by guanylate kinase: gmk (Bbr_0636).
(4) GDP <=> GTP. Reaction R00330. No gene is listed for this step.

[Reaction sequence 29 (genes listed for only part of it)]
(1) ADP <=> dADP. dADP + Thioredoxin disulfide + H2O <=> Thioredoxin + ADP (R02017, EC 1.17.4.1). Catalysed by ribonucleoside-diphosphate reductase alpha chain: nrdE (Bbr_1899); ribonucleoside-diphosphate reductase beta chain: nrdF (Bbr_1898).
(2) dADP <=> dATP. Reaction R01137. No gene is listed for this step.
(3) New starting compound: GDP <=> dGDP. dGDP + Thioredoxin disulfide + H2O <=> GDP + Thioredoxin (R02019, EC 1.17.4.1). Catalysed by ribonucleoside-diphosphate reductase alpha chain: nrdE; ribonucleoside-diphosphate reductase beta chain: nrdF.
(4) dGDP <=> dGTP. Reaction R01857. No gene is listed for this step.
(5) New starting compound: CDP <=> dCDP. dCDP + Thioredoxin disulfide + H2O <=> Thioredoxin + CDP (R02024, EC 1.17.4.1). Catalysed by ribonucleoside-diphosphate reductase alpha chain: nrdE; ribonucleoside-diphosphate reductase beta chain: nrdF.
(6) dCDP <=> dCTP. Reaction R02326. No gene is listed for this step.
(7) New starting compound: UDP <=> dUDP. dUDP + Thioredoxin disulfide + H2O <=> Thioredoxin + UDP (R02018, EC 1.17.4.1). Catalysed by ribonucleoside-diphosphate reductase alpha chain: nrdE; ribonucleoside-diphosphate reductase beta chain: nrdF.
(8) dUDP <=> dUTP. Reaction R02331. No gene is listed for this step.

[Reaction sequence 30]
(1) Acetyl-CoA <=> Malonyl-CoA. ATP + Acetyl-CoA + HCO3- <=> ADP + Orthophosphate + Malonyl-CoA (R00742, EC 6.4.1.2). Catalysed by acetyl-CoA/propionyl-CoA/long-chain acyl-CoA carboxylase, biotin carboxylase, biotin carboxyl carrier protein: accC (Bbr_1721).
(2) Malonyl-CoA <=> Malonyl-[acyl-carrier protein]. Malonyl-CoA + Acyl-carrier protein <=> CoA + Malonyl-[acyl-carrier protein] (R01626, EC 2.3.1.-). Catalysed by fatty acid synthase, bacteria type: fas.
(3) From the substrate of step 1: Acetyl-CoA <=> Acetyl-[acyl-carrier protein]. Acetyl-CoA + Acyl-carrier protein <=> CoA + Acetyl-[acyl-carrier protein] (R01624, EC 2.3.1.-). Catalysed by fatty acid synthase, bacteria type: fas.
(4) Acetyl-[acyl-carrier protein] + Malonyl-[acyl-carrier protein] <=> Acetoacetyl-[acp]. Reaction R04355 (fas), as in step 1 of reaction sequence 1.

[Reaction sequence 31 (genes listed for only part of it)]
(1) UDP <=> dUDP. Reaction R02018 (nrdE, nrdF), as in step 7 of reaction sequence 29.
(2) dUDP <=> dUTP. Reaction R02331. No gene is listed for this step.
(3) dUTP <=> dUMP. dUTP + H2O <=> dUMP + Diphosphate (R02100, EC 3.6.1.23). Catalysed by dUTP diphosphatase: dut (Bbr_1158).
(4) dUMP <=> dTMP. dUMP + 5,10-Methylenetetrahydrofolate <=> Dihydrofolate + dTMP (R02101, EC 2.1.1.45). Catalysed by thymidylate synthase: thyA (Bbr_1564).
(5) dTMP <=> dTDP. ATP + dTMP <=> ADP + dTDP (R02094, EC 2.7.4.9). Catalysed by dTMP kinase: tmk (Bbr_0179).
(6) dTDP <=> dTTP. Reaction R02093. No gene is listed for this step.

[Reaction sequence 32]
(1) Chorismate <=> Prephenate (R01715, EC 5.4.99.5). Catalysed by chorismate mutase: tyrA1 (Bbr_0287); chorismate mutase / prephenate dehydratase: pheA (Bbr_1211).
(2) Prephenate <=> Phenylpyruvate. Prephenate <=> Phenylpyruvate + H2O + CO2 (R01373, EC 4.2.1.51). Catalysed by chorismate mutase / prephenate dehydratase: pheA.
(3) Phenylpyruvate <=> L-Phenylalanine. L-Phenylalanine + 2-Oxoglutarate <=> Phenylpyruvate + L-Glutamate (R00694, EC 2.6.1.1, 2.6.1.9). Catalysed by aspartate aminotransferase: aspC (Bbr_1731); histidinol-phosphate aminotransferase: hisC; aspartate aminotransferase: Bbr_0988.

[Reaction sequence 33]
(1) Chorismate <=> Prephenate. Reaction R01715 (tyrA1, pheA), as in step 1 of reaction sequence 32.
(2) Prephenate <=> 3-(4-Hydroxyphenyl)pyruvate. Prephenate + NAD+ <=> 3-(4-Hydroxyphenyl)pyruvate + CO2 + NADH + H+ (R01728, EC 1.3.1.12). Catalysed by prephenate dehydrogenase: tyrA2 (Bbr_1210).
(3) 3-(4-Hydroxyphenyl)pyruvate <=> L-Tyrosine. L-Tyrosine + 2-Oxoglutarate <=> 3-(4-Hydroxyphenyl)pyruvate + L-Glutamate (R00734, EC 2.6.1.1, 2.6.1.9). Catalysed by aspartate aminotransferase: aspC; histidinol-phosphate aminotransferase: hisC; aspartate aminotransferase: Bbr_0988.

[Reaction sequence 34]
(1) Dimethylallyl diphosphate + Isopentenyl diphosphate <=> Geranyl diphosphate. Dimethylallyl diphosphate + Isopentenyl diphosphate <=> Diphosphate + Geranyl diphosphate (R01658, EC 2.5.1.1). Catalysed by geranylgeranyl diphosphate synthase, type I: idsA (Bbr_1173).
(2) Geranyl diphosphate + Isopentenyl diphosphate <=> trans,trans-Farnesyl diphosphate. Geranyl diphosphate + Isopentenyl diphosphate <=> Diphosphate + trans,trans-Farnesyl diphosphate (R02003, EC 2.5.1.10). Catalysed by geranylgeranyl diphosphate synthase, type I: idsA.
(3) trans,trans-Farnesyl diphosphate + Isopentenyl diphosphate <=> Geranylgeranyl diphosphate. trans,trans-Farnesyl diphosphate + Isopentenyl diphosphate <=> Diphosphate + Geranylgeranyl diphosphate (R02061, EC 2.5.1.29). Catalysed by geranylgeranyl diphosphate synthase, type I: idsA.

[Reaction sequence 35 (genes listed for only part of it)]
(1) L-Methionine <=> S-Adenosyl-L-methionine. Orthophosphate + Diphosphate + S-Adenosyl-L-methionine <=> ATP + L-Methionine + H2O (R00177, EC 2.5.1.6). Catalysed by S-adenosylmethionine synthetase: metK (Bbr_1399).
(2) S-Adenosyl-L-methionine <=> S-Adenosyl-L-homocysteine. S-Adenosyl-L-methionine + DNA cytosine <=> S-Adenosyl-L-homocysteine + 5-Methylcytosine in DNA (R04858, EC 2.1.1.37). Catalysed by DNA (cytosine-5)-methyltransferase 1: Bbr_0216, Bbr_1121.
(3) S-Adenosyl-L-homocysteine <=> L-Homocysteine. Reaction R00192. No gene is listed for this step.
(4) L-Serine + L-Homocysteine <=> L-Cystathionine. L-Serine + L-Homocysteine <=> L-Cystathionine + H2O (R01290, EC 4.2.1.22). Catalysed by cystathionine beta-synthase: cysK (Bbr_0538).

[Reaction sequence 36 (genes listed for only part of it)]
(1) IMP <=> N6-(1,2-Dicarboxyethyl)-AMP. GTP + IMP + L-Aspartate <=> GDP + Orthophosphate + N6-(1,2-Dicarboxyethyl)-AMP (R01135, EC 6.3.4.4). Catalysed by adenylosuccinate synthase: purA (Bbr_0095).
(2) N6-(1,2-Dicarboxyethyl)-AMP <=> AMP. N6-(1,2-Dicarboxyethyl)-AMP <=> Fumarate + AMP (R01083, EC 4.3.2.2). Catalysed by adenylosuccinate lyase: purB.
(3) AMP <=> ADP. ATP + AMP <=> 2 ADP (R00127, EC 2.7.4.3). Catalysed by adenylate kinase: adk (Bbr_1620).
(4) ADP <=> ATP. Reaction R00331. No gene is listed for this step.

[Reaction sequence 37 (genes listed for only part of it)]
(1) UMP <=> UDP. ATP + UMP <=> ADP + UDP (R00158, EC 2.7.4.22). Catalysed by uridylate kinase: pyrH (Bbr_1103).
(2) UDP <=> UTP. Reaction R00156. No gene is listed for this step.
(3) UTP <=> CTP. ATP + UTP + Ammonia <=> ADP + Orthophosphate + CTP (R00571, EC 6.3.4.2). Catalysed by CTP synthase: pyrG (Bbr_0905). Alternatively: ATP + UTP + L-Glutamine + H2O <=> ADP + Orthophosphate + CTP + L-Glutamate (R00573, EC 6.3.4.2). Catalysed by CTP synthase: pyrG.
(4) CTP <=> CDP. Reaction R00570. No gene is listed for this step.

[Reaction sequence 38 (genes listed for only part of it)]
(1) Tetrahydrofolate <=> 5,10-Methylenetetrahydrofolate. Reaction R00945. No gene is listed for this step.
(2) 5,10-Methylenetetrahydrofolate <=> 5,10-Methenyltetrahydrofolate. 5,10-Methylenetetrahydrofolate + NADP+ <=> 5,10-Methenyltetrahydrofolate + NADPH (R01220, EC 1.5.1.5). Catalysed by methylenetetrahydrofolate dehydrogenase (NADP+) / methenyltetrahydrofolate cyclohydrolase: folD (Bbr_0752).
(3) 5,10-Methenyltetrahydrofolate <=> 10-Formyltetrahydrofolate. 5,10-Methenyltetrahydrofolate + H2O <=> 10-Formyltetrahydrofolate + H+ (R01655, EC 3.5.4.9). Catalysed by methylenetetrahydrofolate dehydrogenase (NADP+) / methenyltetrahydrofolate cyclohydrolase: folD.
(4) 10-Formyltetrahydrofolate <=> Tetrahydrofolate. Tetrahydrofolate + Formate + ATP <=> ADP + Orthophosphate + 10-Formyltetrahydrofolate (R00943, EC 6.3.4.3). Catalysed by formate--tetrahydrofolate ligase: fhs (Bbr_0188).

[Reaction sequence 39 (genes listed for only part of it)]
(1) Pantothenate <=> D-4'-Phosphopantothenate. ATP + Pantothenate <=> ADP + D-4'-Phosphopantothenate (R03018, EC 2.7.1.33). Catalysed by type III pantothenate kinase: Bbr_0532.
(2) D-4'-Phosphopantothenate <=> (R)-4'-Phosphopantothenoyl-L-cysteine. Reaction R04230 or R04231. No gene is listed for this step.
(3) (R)-4'-Phosphopantothenoyl-L-cysteine <=> Pantetheine 4'-phosphate. Reaction R03269. No gene is listed for this step.
(4) Pantetheine 4'-phosphate <=> Dephospho-CoA. ATP + Pantetheine 4'-phosphate <=> Diphosphate + Dephospho-CoA (R03035, EC 2.7.7.3). Catalysed by pantetheine-phosphate adenylyltransferase: coaD (Bbr_0396).
(5) Dephospho-CoA <=> CoA. ATP + Dephospho-CoA <=> ADP + CoA (R00130, EC 2.7.1.24). Catalysed by dephospho-CoA kinase: coaE (Bbr_0754).

[Reaction sequence 40 (genes listed for only part of it)]
(1) Pyruvate <=> (R)-2-Methylmalate. Reaction R07399. No gene is listed for this step.
(2) (R)-2-Methylmalate <=> 2-Methylmaleate. (R)-2-Methylmalate <=> 2-Methylmaleate + H2O (R03896, EC 4.2.1.35). Catalysed by 3-isopropylmalate/(R)-2-methylmalate dehydratase large subunit: leuC; 3-isopropylmalate/(R)-2-methylmalate dehydratase small subunit: leuD.
(3) 2-Methylmaleate <=> D-erythro-3-Methylmalate. 2-Methylmaleate + H2O <=> D-erythro-3-Methylmalate (R03898, EC 4.2.1.35). Catalysed by 3-isopropylmalate/(R)-2-methylmalate dehydratase large subunit: leuC; 3-isopropylmalate/(R)-2-methylmalate dehydratase small subunit: leuD.
(4) D-erythro-3-Methylmalate <=> 2-Oxobutanoate. 2-Oxobutanoate + CO2 + NADH + H+ <=> D-erythro-3-Methylmalate + NAD+ (R00994, EC 1.1.1.85). Catalysed by 3-isopropylmalate dehydrogenase: leuB.

[Reaction sequence 41 (genes listed for only part of it)]
(1) D-Glucose 1-phosphate <=> ADP-glucose. ATP + D-Glucose 1-phosphate <=> Diphosphate + ADP-glucose (R00948, EC 2.7.7.27). Catalysed by glucose-1-phosphate adenylyltransferase: glgC (Bbr_0913).
(2) ADP-glucose <=> Amylose. Reaction R02421. No gene is listed for this step.
(3) Amylose <=> Starch (R02110, EC 2.4.1.18). Catalysed by 1,4-alpha-glucan branching enzyme: glgB (Bbr_0746).
(4) Starch <=> Maltodextrin. Starch + n H2O <=> (n+1) Maltodextrin (R11261, EC 3.2.1.68). Catalysed by isoamylase: glgX1 (Bbr_0763), glgX2 (Bbr_1647).
(5) Maltodextrin <=> 1-alpha-D-[(1->4)-alpha-D-Glucosyl](n-1)-alpha-D-glucopyranoside. Reaction R01824. No gene is listed for this step.
(6) 1-alpha-D-[(1->4)-alpha-D-Glucosyl](n-1)-alpha-D-glucopyranoside <=> alpha,alpha-Trehalose. Reaction R11256. No gene is listed for this step.

[Reaction sequence 42 (genes listed for only part of it)]
(1) L-Methionine <=> S-Adenosyl-L-methionine. Reaction R00177 (metK), as in step 1 of reaction sequence 35.
(2) S-Adenosyl-L-methionine <=> S-Adenosyl-L-homocysteine. Reaction R10404. No gene is listed for this step.
(3) S-Adenosyl-L-homocysteine <=> S-Ribosyl-L-homocysteine. S-Adenosyl-L-homocysteine + H2O <=> S-Ribosyl-L-homocysteine + Adenine (R00194, EC 3.2.2.9). Catalysed by adenosylhomocysteine nucleosidase: pfs (Bbr_1686).
(4) S-Ribosyl-L-homocysteine <=> L-Homocysteine. S-Ribosyl-L-homocysteine <=> (S)-4,5-Dihydroxypentane-2,3-dione + L-Homocysteine (R01291, EC 4.4.1.21). Catalysed by S-ribosylhomocysteine lyase: luxS (Bbr_0541).
(5) L-Homocysteine <=> L-Cystathionine. Reaction R10305. No gene is listed for this step.
(6) L-Cystathionine <=> L-Cysteine. Reaction R01001. No gene is listed for this step.

[Reaction sequence 43 (genes listed for only part of it)]
(1) 5-(2-Hydroxyethyl)-4-methylthiazole <=> 4-Methyl-5-(2-phosphooxyethyl)thiazole. ATP + 5-(2-Hydroxyethyl)-4-methylthiazole <=> ADP + 4-Methyl-5-(2-phosphooxyethyl)thiazole (R04448, EC 2.7.1.50). Catalysed by hydroxyethylthiazole kinase: thiM (Bbr_1311).
(2) New starting compound: 4-Amino-5-hydroxymethyl-2-methylpyrimidine <=> 4-Amino-2-methyl-5-(phosphooxymethyl)pyrimidine. ATP + 4-Amino-5-hydroxymethyl-2-methylpyrimidine <=> ADP + 4-Amino-2-methyl-5-(phosphooxymethyl)pyrimidine (R03471, EC 2.7.1.49). Catalysed by hydroxymethylpyrimidine/phosphomethylpyrimidine kinase: thiD (Bbr_1314).
(3) 4-Amino-2-methyl-5-(phosphooxymethyl)pyrimidine <=> 4-Amino-5-hydroxymethyl-2-methylpyrimidine diphosphate. ATP + 4-Amino-2-methyl-5-(phosphooxymethyl)pyrimidine <=> ADP + 4-Amino-5-hydroxymethyl-2-methylpyrimidine diphosphate (R04509, EC 2.7.4.7). Catalysed by hydroxymethylpyrimidine/phosphomethylpyrimidine kinase: thiD.
(4) 4-Amino-5-hydroxymethyl-2-methylpyrimidine diphosphate + 4-Methyl-5-(2-phosphooxyethyl)thiazole <=> Thiamin monophosphate. Reaction R03223. No gene is listed for this step.

[Reaction sequence 44 (genes listed for only part of it)]
(1) Decaprenol phosphate + UDP-N-acetyl-D-glucosamine <=> GlcNAc-pyrophosphoryldecaprenol. UDP-N-acetyl-D-glucosamine + Decaprenol phosphate <=> UMP + GlcNAc-pyrophosphoryldecaprenol (R12075, EC 2.7.8.35). Catalysed by UDP-GlcNAc:undecaprenyl-phosphate/decaprenyl-phosphate GlcNAc-1-phosphate transferase: rfe (Bbr_1473).
(2) GlcNAc-pyrophosphoryldecaprenol + dTDP-L-rhamnose <=> Rhamnosyl-N-acetyl-glucosaminyl-decaprenyl diphosphate. Reaction R12077. No gene is listed for this step.

This pathway is Metabolic pathways - Bifidobacterium breve UCC2003.
KEGG pathway bbru01100
